# Ketogluconate Metabolism (SMP0465512)

Organism: Campylobacter coli JV20
Category: Metabolite Pathway / Metabolic
Propagated by homology from SMP0002017

## Summary
The ketogluconate metabolism starts with the degradation of 2,5-didehydro-D-gluconate either through a NADPH dependent 2,5-diketo-D-gluconate reductase resulting in the release of a NADP and 5-dehydro-D-gluconate or through a NADPH dependent 2,5-diketo-D-gluconate reductase protein complex resulting in the release of a NADP and a 2-keto-L-gulonate. The 2-keto-L-gulonate interacts with a NADPH 2-keto-L-gulonate reductase resulting in a NADP and a L-idonate. The L-idonate interacts with a NADP L-idonate 5-dehydrogenase resulting in the release of hydrogen ion, a NADPH and a 5-dehydro-D-gluconate. The 5-dehydro-D-gluconate interacts with a NADPH driven 5-keto-D-gluconate 5-reductase resulting in the release of a NADP and a D-gluconate. The other way to produce D-gluconate is by having 2,5-Didehydro-D-gluconate interacting with a NADPH and hydrogen ion resulting in the release of a NADP and a 2-keto-D-gluconate which then interact with NADPH a 2-keto-D-gluconate reductase resulting in a NADP and a D-gluconate The D-gluconate is phosphorylated by an ATP driven D-gluconate kinase resulting in a ADP, a hydrogen ion and a D-gluconate 6-phosphate. This compound can either join the Entner-Doudoroff pathway or be metabolized by a NADP dependent 6-phosphogluconate dehydrogenase resulting in a NADPH, a carbon dioxide and a D-ribulose 5-phosphate. The Entner-doudoroff pathway is dehydrated by a phosphogluconate dehydratase resulting in a water molecule and a 2-dehydro-3-deoxy-D-gluconate 6-phosphate. This compound then interacts with a 2-keto-3-deoxygluconate 6-phosphate aldolase resulting in a D-glyceraldehyde 3-phosphate and a pyruvic acid. The d-glyceraldehyde 3-phosphate is incorporated into a glycolysis while the pyruvic acid is decarboxylated into acetyl CoA